AGORA2 Lactobacillus fermentum IFO 3956: Urea cycle
Organism: Lactobacillus fermentum IFO 3956
6 reactions and 4 genes.
Reactions are grouped by the subsystem they have in other AGORA2 strains.

- Acetyl-CoA + L-glutamate → N-acetyl-L-glutamate(2-) + CoA + H+ in the cytoplasm. N-acetylglutamate synthase (EC 2.3.1.1), encoded by 334390.5.787_19_1.peg or 334390.5.787_19_1.peg.
- N(2)-acetyl-L-ornithine + H2O ⇌ Acetate + Ornithine in the cytoplasm. Acetylornithine deacetylase, reversible (EC 3.5.1.14, 3.5.1.16), encoded by 334390.5.785.peg.
- Carbamoyl phosphate + Ornithine ⇌ L-citrulline + H+ + phosphate in the cytoplasm. ornithine carbamoyltransferase (EC 2.1.3.3), encoded by 334390.5.329_21.peg.
- H+ + Ornithine → CO2 + Putrescine in the cytoplasm. Ornithine Decarboxylase (EC 4.1.1.17), no gene assigned.
- 2-acetamido-5-oxopentanoate + NADP+ + phosphate ⇌ N-acetyl-L-gamma-glutamyl phosphate(3-) + H+ + NADPH in the cytoplasm. N-acetyl-g-glutamyl-phosphate reductase (EC 1.2.1.38), encoded by 334390.5.786.peg.
- L-Glutamate 5-semialdehyde → 1-Pyrroline-5-carboxylate + H2O + H+ in the cytoplasm. L-Glutamate 5-Semialdehyde Dehydratase (Spontaneous), no gene assigned.